One subsystem of modelKMX_Humantransferin (edkerk/pcSecYeastSpecies), a genome-scale metabolic model of an organism or community that the file does not name: 21470 reactions and 269 genes (part 59 of 97).
The model file names no subsystems; reactions are grouped by the subsystem or pathway that their identifiers have in BiGG, VMH, KEGG or MetaCyc, so a group may be only a fragment of its pathway.

11772. KLMA 50578 mature GLER COPI uncoating and fission Rer1p Ret2p Cop1p Sec27p Sec21p Bet1p
   KLMA 50578 mature COPI G1 [cytoplasm] -> KLMA_50578_mature [endoplasmic reticulum]

11773. Importing KLMA_50581 into m
   KLMA 50581 peptide [cytoplasm] -> KLMA 50581 peptide [mitochondrion]

11774. export KLMA_50581 subunit from m
   KLMA 50581 subunit [mitochondrion] -> KLMA 50581 subunit [cytoplasm]

11775. KLMA_50597 Signal peptidase
   H2O [cytoplasm] + KLMA 50597 translocate 3 [cytoplasm] -> KLMA_50597 [endoplasmic reticulum] + KLMA_50597_sp [endoplasmic reticulum]

11776. KLMA_50597_export sp to cytosol
   KLMA_50597_sp [endoplasmic reticulum] -> KLMA 50597 sp [cytoplasm]

11777. KLMA_50597_ERADM_sec_Sbh1p_Sss1p_Ssh1p_Cdc48p_Ubx2p_Ufd1p_Npl4p_complex
   8 Ubiquitin for Transfer [cytoplasm] + KLMA_50597_misf_G5 [endoplasmic reticulum] -> 8 Ubiquitin [cytoplasm] + KLMA 50597 misf G6 [cytoplasm]

11778. KLMA 50597 mature GLER COPI formation Arf1p Gea1p Gea2p Rer1p Erd2p Cop1p Sec26p Sec27p Sec21p Ret2p Sec28p Ret3p
   2 H2O [cytoplasm] + 2 GTP [cytoplasm] + KLMA 50597 mature[Golgi] [Golgi] -> 2 H+ [cytoplasm] + 2 phosphate [cytoplasm] + 2 GDP [cytoplasm] + KLMA 50597 mature COPI G1 [cytoplasm]

11779. KLMA 50597 mature GLER COPI uncoating and fission Rer1p Ret2p Cop1p Sec27p Sec21p Bet1p
   KLMA 50597 mature COPI G1 [cytoplasm] -> KLMA_50597_mature [endoplasmic reticulum]

11780. KLMA_50597_mature_GLER3_final demand
   KLMA_50597_mature [endoplasmic reticulum] -> KLMA_50597_folding [endoplasmic reticulum membrane]

11781. r_0177_2_complex_formation
   KLMA_50597_folding [endoplasmic reticulum membrane] -> r 0177 2 complex [cytoplasm]

11782. r_1173_1_fwd_complex_formation
   KLMA_50597_folding [endoplasmic reticulum membrane] -> r 1173 1 fwd complex [cytoplasm]

11783. r_1173_1_rvs_complex_formation
   KLMA_50597_folding [endoplasmic reticulum membrane] -> r 1173 1 rvs complex [cytoplasm]

11784. KLMA_50609 Signal peptidase
   H2O [cytoplasm] + KLMA 50609 translocate 3 [cytoplasm] -> KLMA_50609 [endoplasmic reticulum] + KLMA_50609_sp [endoplasmic reticulum]

11785. KLMA_50609_ERNG_NG_OSTC_complex ER N-glycosylation
   3 Glucose(3)Mannose(9)GlucoseNAc(2)-PP-dolichol [endoplasmic reticulum] + KLMA_50609 [endoplasmic reticulum] -> 3 dolichyl phosphate[endoplasmic reticulum] + KLMA_50609_G3M9 [endoplasmic reticulum]

11786. KLMA_50609_export sp to cytosol
   KLMA_50609_sp [endoplasmic reticulum] -> KLMA 50609 sp [cytoplasm]

11787. KLMA 50609 M9 ERADM sec Sbh1p Sss1p Ssh1p Cdc48p Ubx2p Ufd1p Npl4p complex
   8 Ubiquitin for Transfer [cytoplasm] + KLMA_50609_M9_misf_G5 [endoplasmic reticulum] -> 8 Ubiquitin [cytoplasm] + KLMA 50609 M9 misf G6 [cytoplasm]

11788. KLMA 50609 M9 ERAD sec Dsk2p Rad23p Png1p Uba1p complex
   KLMA 50609 M9 misf G6 [cytoplasm] -> 6 N-acetyl-alpha-D-glucosamine 1-phosphate [cytoplasm] + 21 D-mannose [endoplasmic reticulum] + KLMA 50609 misfolding [cytoplasm]

11789. KLMA 50609 M8 GNG G4 mature GLER COPI formation Arf1p Gea1p Gea2p Rer1p Erd2p Cop1p Sec26p Sec27p Sec21p Ret2p Sec28p Ret3p
   2 H2O [cytoplasm] + 2 GTP [cytoplasm] + KLMA 50609 M8 GNG G4 mature[Golgi] [Golgi] -> 2 H+ [cytoplasm] + 2 phosphate [cytoplasm] + 2 GDP [cytoplasm] + KLMA 50609 M8 GNG G4 mature COPI G1 [cytoplasm]

11790. KLMA 50609 M8 GNG G4 mature GLER COPI uncoating and fission Rer1p Ret2p Cop1p Sec27p Sec21p Bet1p
   KLMA 50609 M8 GNG G4 mature COPI G1 [cytoplasm] -> KLMA_50609_mature [endoplasmic reticulum]

11791. KLMA_50609_M8_GNG_G4_mature_GLER3_final demand
   KLMA_50609_mature [endoplasmic reticulum] -> KLMA_50609_folding [endoplasmic reticulum membrane]

11792. r_0888_fwd_complex_formation
   KLMA_50609_folding [endoplasmic reticulum membrane] -> r 0888 fwd complex [cytoplasm]

11793. r_0888_rvs_complex_formation
   KLMA_50609_folding [endoplasmic reticulum membrane] -> r 0888 rvs complex [cytoplasm]

11794. r_0889_fwd_complex_formation
   KLMA_50609_folding [endoplasmic reticulum membrane] -> r 0889 fwd complex [cytoplasm]

11795. r_0889_rvs_complex_formation
   KLMA_50609_folding [endoplasmic reticulum membrane] -> r 0889 rvs complex [cytoplasm]

11796. r_0892_fwd_complex_formation
   KLMA_50609_folding [endoplasmic reticulum membrane] -> r 0892 fwd complex [cytoplasm]

11797. r_0892_rvs_complex_formation
   KLMA_50609_folding [endoplasmic reticulum membrane] -> r 0892 rvs complex [cytoplasm]

11798. r_0893_fwd_complex_formation
   KLMA_50609_folding [endoplasmic reticulum membrane] -> r 0893 fwd complex [cytoplasm]

11799. r_0893_rvs_complex_formation
   KLMA_50609_folding [endoplasmic reticulum membrane] -> r 0893 rvs complex [cytoplasm]

11800. KLMA_50625_Post_translation_PSTA_sec_BIP_NEFS_complex
   14 ATP [cytoplasm] + 14 H2O [cytoplasm] + KLMA 50625 translocate 3 [cytoplasm] -> 14 H+ [cytoplasm] + 14 ADP [cytoplasm] + 14 phosphate [cytoplasm] + KLMA_50625 [endoplasmic reticulum]

11801. KLMA_50625_Survaliancecplx formation of misfoled protein_Yos9p_Hrd1p_Hrd3p
   8 Ubiquitin for Transfer [cytoplasm] + KLMA_50625_misf_G5 [endoplasmic reticulum] -> 8 Ubiquitin [cytoplasm] + KLMA 50625 misf G6 [cytoplasm]

11802. KLMA 50625 mature LDSV Arf1p Sec3p Sec5p Sec6p Sec8p Sec10p Sec15p Exo70p Exo84p Sec4p Chc1p Clc1p
   H2O [cytoplasm] + GTP [cytoplasm] + KLMA 50625 mature[Golgi] [Golgi] -> H+ [cytoplasm] + phosphate [cytoplasm] + GDP [cytoplasm] + KLMA_50625_folding [cell envelope]

11803. r_1631_3_fwd_complex_formation
   KLMA_50625_folding [cell envelope] -> r 1631 3 fwd complex [cytoplasm]

11804. r_1631_3_rvs_complex_formation
   KLMA_50625_folding [cell envelope] -> r 1631 3 rvs complex [cytoplasm]

11805. KLMA_50637 Signal peptidase
   H2O [cytoplasm] + KLMA 50637 translocate 3 [cytoplasm] -> KLMA_50637 [endoplasmic reticulum] + KLMA_50637_sp [endoplasmic reticulum]

11806. KLMA_50637_export sp to cytosol
   KLMA_50637_sp [endoplasmic reticulum] -> KLMA 50637 sp [cytoplasm]

11807. KLMA_50637_GPI_G6_M9_Survaliancecplx formation of misfoled protein_Yos9p_Hrd1p_Hrd3p
   8 Ubiquitin for Transfer [cytoplasm] + KLMA_50637_GPI_G6_M9_misf_G5 [endoplasmic reticulum] -> 8 Ubiquitin [cytoplasm] + KLMA 50637 GPI G6 M9 misf G6 [cytoplasm]

11808. KLMA 50637 GPI G6 M9 ERAD sec Dsk2p Rad23p Png1p Uba1p complex
   KLMA 50637 GPI G6 M9 misf G6 [cytoplasm] -> 4 N-acetyl-alpha-D-glucosamine 1-phosphate [cytoplasm] + 14 D-mannose [endoplasmic reticulum] + KLMA 50637 misfolding [cytoplasm]

11809. KLMA 50637 GPI G6 M8 GNG G4 mature LDSV Arf1p Sec3p Sec5p Sec6p Sec8p Sec10p Sec15p Exo70p Exo84p Sec4p Chc1p Clc1p
   H2O [cytoplasm] + GTP [cytoplasm] + KLMA 50637 GPI G6 M8 GNG G4 mature[Golgi] [Golgi] -> H+ [cytoplasm] + phosphate [cytoplasm] + GDP [cytoplasm] + KLMA_50637_folding [cell envelope]

11810. r_1318_11_complex_formation
   KLMA_50637_folding [cell envelope] -> r 1318 11 complex [cytoplasm]

11811. r_1319_11_fwd_complex_formation
   KLMA_50637_folding [cell envelope] -> r 1319 11 fwd complex [cytoplasm]

11812. r_1319_11_rvs_complex_formation
   KLMA_50637_folding [cell envelope] -> r 1319 11 rvs complex [cytoplasm]

11813. r_1327_11_complex_formation
   KLMA_50637_folding [cell envelope] -> r 1327 11 complex [cytoplasm]

11814. r_1330_11_complex_formation
   KLMA_50637_folding [cell envelope] -> r 1330 11 complex [cytoplasm]

11815. r_1332_6_complex_formation
   KLMA_50637_folding [cell envelope] -> r 1332 6 complex [cytoplasm]

11816. r_1342_11_complex_formation
   KLMA_50637_folding [cell envelope] -> r 1342 11 complex [cytoplasm]

11817. r_1345_6_complex_formation
   KLMA_50637_folding [cell envelope] -> r 1345 6 complex [cytoplasm]

11818. r_1354_11_complex_formation
   KLMA_50637_folding [cell envelope] -> r 1354 11 complex [cytoplasm]

11819. r_1356_9_complex_formation
   KLMA_50637_folding [cell envelope] -> r 1356 9 complex [cytoplasm]

11820. r_1357_12_complex_formation
   KLMA_50637_folding [cell envelope] -> r 1357 12 complex [cytoplasm]

11821. r_1361_11_complex_formation
   KLMA_50637_folding [cell envelope] -> r 1361 11 complex [cytoplasm]

11822. r_1363_12_complex_formation
   KLMA_50637_folding [cell envelope] -> r 1363 12 complex [cytoplasm]

11823. r_1364_11_complex_formation
   KLMA_50637_folding [cell envelope] -> r 1364 11 complex [cytoplasm]

11824. r_1365_11_complex_formation
   KLMA_50637_folding [cell envelope] -> r 1365 11 complex [cytoplasm]

11825. r_1367_12_complex_formation
   KLMA_50637_folding [cell envelope] -> r 1367 12 complex [cytoplasm]

11826. r_1368_9_complex_formation
   KLMA_50637_folding [cell envelope] -> r 1368 9 complex [cytoplasm]

11827. r_1369_11_complex_formation
   KLMA_50637_folding [cell envelope] -> r 1369 11 complex [cytoplasm]

11828. r_1371_11_complex_formation
   KLMA_50637_folding [cell envelope] -> r 1371 11 complex [cytoplasm]

11829. r_1373_11_complex_formation
   KLMA_50637_folding [cell envelope] -> r 1373 11 complex [cytoplasm]

11830. r_1374_11_complex_formation
   KLMA_50637_folding [cell envelope] -> r 1374 11 complex [cytoplasm]

11831. r_1375_11_complex_formation
   KLMA_50637_folding [cell envelope] -> r 1375 11 complex [cytoplasm]

11832. r_1376_11_complex_formation
   KLMA_50637_folding [cell envelope] -> r 1376 11 complex [cytoplasm]

11833. r_1377_12_complex_formation
   KLMA_50637_folding [cell envelope] -> r 1377 12 complex [cytoplasm]

11834. r_1378_12_complex_formation
   KLMA_50637_folding [cell envelope] -> r 1378 12 complex [cytoplasm]

11835. r_1379_11_complex_formation
   KLMA_50637_folding [cell envelope] -> r 1379 11 complex [cytoplasm]

11836. r_1394_3_fwd_complex_formation
   KLMA_50637_folding [cell envelope] -> r 1394 3 fwd complex [cytoplasm]

11837. r_1394_3_rvs_complex_formation
   KLMA_50637_folding [cell envelope] -> r 1394 3 rvs complex [cytoplasm]

11838. r_1401_11_complex_formation
   KLMA_50637_folding [cell envelope] -> r 1401 11 complex [cytoplasm]

11839. r_1402_11_complex_formation
   KLMA_50637_folding [cell envelope] -> r 1402 11 complex [cytoplasm]

11840. r_1403_11_complex_formation
   KLMA_50637_folding [cell envelope] -> r 1403 11 complex [cytoplasm]

11841. r_1559_11_complex_formation
   KLMA_50637_folding [cell envelope] -> r 1559 11 complex [cytoplasm]

11842. r_1560_11_complex_formation
   KLMA_50637_folding [cell envelope] -> r 1560 11 complex [cytoplasm]

11843. KLMA_60002_Post_translation_PSTA_sec_BIP_NEFS_complex
   13 ATP [cytoplasm] + 13 H2O [cytoplasm] + KLMA 60002 translocate 3 [cytoplasm] -> 13 H+ [cytoplasm] + 13 ADP [cytoplasm] + 13 phosphate [cytoplasm] + KLMA_60002 [endoplasmic reticulum]

11844. KLMA_60002_ERNG_NG_OSTC_complex ER N-glycosylation
   Glucose(3)Mannose(9)GlucoseNAc(2)-PP-dolichol [endoplasmic reticulum] + KLMA_60002 [endoplasmic reticulum] -> dolichyl phosphate[endoplasmic reticulum] + KLMA_60002_G3M9 [endoplasmic reticulum]

11845. KLMA_60002_M9_Survaliancecplx formation of misfoled protein_Yos9p_Hrd1p_Hrd3p
   8 Ubiquitin for Transfer [cytoplasm] + KLMA_60002_M9_misf_G5 [endoplasmic reticulum] -> 8 Ubiquitin [cytoplasm] + KLMA 60002 M9 misf G6 [cytoplasm]

11846. KLMA 60002 M9 ERAD sec Dsk2p Rad23p Png1p Uba1p complex
   KLMA 60002 M9 misf G6 [cytoplasm] -> 2 N-acetyl-alpha-D-glucosamine 1-phosphate [cytoplasm] + 7 D-mannose [endoplasmic reticulum] + KLMA 60002 misfolding [cytoplasm]

11847. KLMA 60002 M8 GNG G4 mature transportFromGolgiToOthercompartment
   KLMA 60002 M8 GNG G4 mature[Golgi] [Golgi] -> KLMA 60002 folding [cytoplasm]

11848. KLMA_60009 Signal peptidase
   H2O [cytoplasm] + KLMA 60009 translocate 3 [cytoplasm] -> KLMA_60009 [endoplasmic reticulum] + KLMA_60009_sp [endoplasmic reticulum]

11849. KLMA_60009_ERNG_NG_OSTC_complex ER N-glycosylation
   2 Glucose(3)Mannose(9)GlucoseNAc(2)-PP-dolichol [endoplasmic reticulum] + KLMA_60009 [endoplasmic reticulum] -> 2 dolichyl phosphate[endoplasmic reticulum] + KLMA_60009_G3M9 [endoplasmic reticulum]

11850. KLMA_60009_export sp to cytosol
   KLMA_60009_sp [endoplasmic reticulum] -> KLMA 60009 sp [cytoplasm]

11851. KLMA 60009 M9 ERADM sec Sbh1p Sss1p Ssh1p Cdc48p Ubx2p Ufd1p Npl4p complex
   8 Ubiquitin for Transfer [cytoplasm] + KLMA_60009_M9_misf_G5 [endoplasmic reticulum] -> 8 Ubiquitin [cytoplasm] + KLMA 60009 M9 misf G6 [cytoplasm]

11852. KLMA 60009 M9 ERAD sec Dsk2p Rad23p Png1p Uba1p complex
   KLMA 60009 M9 misf G6 [cytoplasm] -> 4 N-acetyl-alpha-D-glucosamine 1-phosphate [cytoplasm] + 14 D-mannose [endoplasmic reticulum] + KLMA 60009 misfolding [cytoplasm]

11853. KLMA 60009 M8 GNG G4 mature GLER COPI formation Arf1p Gea1p Gea2p Rer1p Erd2p Cop1p Sec26p Sec27p Sec21p Ret2p Sec28p Ret3p
   2 H2O [cytoplasm] + 2 GTP [cytoplasm] + KLMA 60009 M8 GNG G4 mature[Golgi] [Golgi] -> 2 H+ [cytoplasm] + 2 phosphate [cytoplasm] + 2 GDP [cytoplasm] + KLMA 60009 M8 GNG G4 mature COPI G1 [cytoplasm]

11854. KLMA 60009 M8 GNG G4 mature GLER COPI uncoating and fission Rer1p Ret2p Cop1p Sec27p Sec21p Bet1p
   KLMA 60009 M8 GNG G4 mature COPI G1 [cytoplasm] -> KLMA_60009_mature [endoplasmic reticulum]

11855. KLMA_60009_M8_GNG_G4_mature_GLER3_final demand
   KLMA_60009_mature [endoplasmic reticulum] -> KLMA_60009_folding [endoplasmic reticulum membrane]

11856. r_0910_complex_formation
   KLMA_60009_folding [endoplasmic reticulum membrane] -> r 0910 complex [cytoplasm]

11857. r_0911_complex_formation
   KLMA_60009_folding [endoplasmic reticulum membrane] -> r 0911 complex [cytoplasm]

11858. KLMA_60036 Signal peptidase
   H2O [cytoplasm] + KLMA 60036 translocate 3 [cytoplasm] -> KLMA_60036 [endoplasmic reticulum] + KLMA_60036_sp [endoplasmic reticulum]

11859. KLMA_60036_ERNG_NG_OSTC_complex ER N-glycosylation
   10 Glucose(3)Mannose(9)GlucoseNAc(2)-PP-dolichol [endoplasmic reticulum] + KLMA_60036 [endoplasmic reticulum] -> 10 dolichyl phosphate[endoplasmic reticulum] + KLMA_60036_G3M9 [endoplasmic reticulum]

11860. KLMA_60036_export sp to cytosol
   KLMA_60036_sp [endoplasmic reticulum] -> KLMA 60036 sp [cytoplasm]

11861. KLMA_60036_M9_Survaliancecplx formation of misfoled protein_Yos9p_Hrd1p_Hrd3p
   8 Ubiquitin for Transfer [cytoplasm] + KLMA_60036_M9_misf_G5 [endoplasmic reticulum] -> 8 Ubiquitin [cytoplasm] + KLMA 60036 M9 misf G6 [cytoplasm]

11862. KLMA 60036 M9 ERAD sec Dsk2p Rad23p Png1p Uba1p complex
   KLMA 60036 M9 misf G6 [cytoplasm] -> 20 N-acetyl-alpha-D-glucosamine 1-phosphate [cytoplasm] + 70 D-mannose [endoplasmic reticulum] + KLMA 60036 misfolding [cytoplasm]

11863. KLMA 60036 M8 GNG G4 mature LDSV Arf1p Sec3p Sec5p Sec6p Sec8p Sec10p Sec15p Exo70p Exo84p Sec4p Chc1p Clc1p
   H2O [cytoplasm] + GTP [cytoplasm] + KLMA 60036 M8 GNG G4 mature[Golgi] [Golgi] -> H+ [cytoplasm] + phosphate [cytoplasm] + GDP [cytoplasm] + KLMA_60036_folding [cell envelope]

11864. r_1385_fwd_complex_formation
   KLMA_60036_folding [cell envelope] -> r 1385 fwd complex [cytoplasm]

11865. r_1385_rvs_complex_formation
   KLMA_60036_folding [cell envelope] -> r 1385 rvs complex [cytoplasm]

11866. KLMA_60037_Post_translation_PSTB_sec_Get1_Get2_complex
   KLMA 60037 translocate 2 [cytoplasm] -> KLMA_60037 [endoplasmic reticulum]

11867. KLMA_60037_GPI_G6_M9_Survaliancecplx formation of misfoled protein_Yos9p_Hrd1p_Hrd3p
   8 Ubiquitin for Transfer [cytoplasm] + KLMA_60037_GPI_G6_M9_misf_G5 [endoplasmic reticulum] -> 8 Ubiquitin [cytoplasm] + KLMA 60037 GPI G6 M9 misf G6 [cytoplasm]

11868. KLMA 60037 GPI G6 M9 ERAD sec Dsk2p Rad23p Png1p Uba1p complex
   KLMA 60037 GPI G6 M9 misf G6 [cytoplasm] -> 14 N-acetyl-alpha-D-glucosamine 1-phosphate [cytoplasm] + 49 D-mannose [endoplasmic reticulum] + KLMA 60037 misfolding [cytoplasm]

11869. KLMA 60037 GPI G6 M8 GNG G4 mature transportFromGolgiToOthercompartment
   KLMA 60037 GPI G6 M8 GNG G4 mature[Golgi] [Golgi] -> KLMA 60037 folding [cytoplasm]

11870. KLMA_60040 Signal peptidase
   H2O [cytoplasm] + KLMA 60040 translocate 3 [cytoplasm] -> KLMA_60040 [endoplasmic reticulum] + KLMA_60040_sp [endoplasmic reticulum]

11871. KLMA_60040_ERNG_NG_OSTC_complex ER N-glycosylation
   Glucose(3)Mannose(9)GlucoseNAc(2)-PP-dolichol [endoplasmic reticulum] + KLMA_60040 [endoplasmic reticulum] -> dolichyl phosphate[endoplasmic reticulum] + KLMA_60040_G3M9 [endoplasmic reticulum]

11872. KLMA_60040_export sp to cytosol
   KLMA_60040_sp [endoplasmic reticulum] -> KLMA 60040 sp [cytoplasm]

11873. KLMA_60040_M9_Survaliancecplx formation of misfoled protein_Yos9p_Hrd1p_Hrd3p
   8 Ubiquitin for Transfer [cytoplasm] + KLMA_60040_M9_misf_G5 [endoplasmic reticulum] -> 8 Ubiquitin [cytoplasm] + KLMA 60040 M9 misf G6 [cytoplasm]

11874. KLMA 60040 M9 ERAD sec Dsk2p Rad23p Png1p Uba1p complex
   KLMA 60040 M9 misf G6 [cytoplasm] -> 2 N-acetyl-alpha-D-glucosamine 1-phosphate [cytoplasm] + 7 D-mannose [endoplasmic reticulum] + KLMA 60040 misfolding [cytoplasm]

11875. KLMA 60040 M8 GNG G4 mature LDSV Arf1p Sec3p Sec5p Sec6p Sec8p Sec10p Sec15p Exo70p Exo84p Sec4p Chc1p Clc1p
   H2O [cytoplasm] + GTP [cytoplasm] + KLMA 60040 M8 GNG G4 mature[Golgi] [Golgi] -> H+ [cytoplasm] + phosphate [cytoplasm] + GDP [cytoplasm] + KLMA_60040_folding [cell envelope]

11876. r_1510_2_fwd_complex_formation
   KLMA_60040_folding [cell envelope] -> r 1510 2 fwd complex [cytoplasm]

11877. r_1510_2_rvs_complex_formation
   KLMA_60040_folding [cell envelope] -> r 1510 2 rvs complex [cytoplasm]

11878. r_1511_2_fwd_complex_formation
   KLMA_60040_folding [cell envelope] -> r 1511 2 fwd complex [cytoplasm]

11879. r_1511_2_rvs_complex_formation
   KLMA_60040_folding [cell envelope] -> r 1511 2 rvs complex [cytoplasm]

11880. r_1512_2_fwd_complex_formation
   KLMA_60040_folding [cell envelope] -> r 1512 2 fwd complex [cytoplasm]

11881. r_1512_2_rvs_complex_formation
   KLMA_60040_folding [cell envelope] -> r 1512 2 rvs complex [cytoplasm]

11882. r_1515_fwd_complex_formation
   KLMA_60040_folding [cell envelope] -> r 1515 fwd complex [cytoplasm]

11883. r_1515_rvs_complex_formation
   KLMA_60040_folding [cell envelope] -> r 1515 rvs complex [cytoplasm]

11884. r_1517_2_fwd_complex_formation
   KLMA_60040_folding [cell envelope] -> r 1517 2 fwd complex [cytoplasm]

11885. r_1517_2_rvs_complex_formation
   KLMA_60040_folding [cell envelope] -> r 1517 2 rvs complex [cytoplasm]

11886. r_1518_2_fwd_complex_formation
   KLMA_60040_folding [cell envelope] -> r 1518 2 fwd complex [cytoplasm]

11887. r_1518_2_rvs_complex_formation
   KLMA_60040_folding [cell envelope] -> r 1518 2 rvs complex [cytoplasm]

11888. r_1519_2_fwd_complex_formation
   KLMA_60040_folding [cell envelope] -> r 1519 2 fwd complex [cytoplasm]

11889. r_1519_2_rvs_complex_formation
   KLMA_60040_folding [cell envelope] -> r 1519 2 rvs complex [cytoplasm]

11890. r_1522_fwd_complex_formation
   KLMA_60040_folding [cell envelope] -> r 1522 fwd complex [cytoplasm]

11891. r_1522_rvs_complex_formation
   KLMA_60040_folding [cell envelope] -> r 1522 rvs complex [cytoplasm]

11892. r_1524_fwd_complex_formation
   KLMA_60040_folding [cell envelope] -> r 1524 fwd complex [cytoplasm]

11893. r_1524_rvs_complex_formation
   KLMA_60040_folding [cell envelope] -> r 1524 rvs complex [cytoplasm]

11894. r_1527_fwd_complex_formation
   KLMA_60040_folding [cell envelope] -> r 1527 fwd complex [cytoplasm]

11895. r_1527_rvs_complex_formation
   KLMA_60040_folding [cell envelope] -> r 1527 rvs complex [cytoplasm]

11896. r_1528_2_fwd_complex_formation
   KLMA_60040_folding [cell envelope] -> r 1528 2 fwd complex [cytoplasm]

11897. r_1528_2_rvs_complex_formation
   KLMA_60040_folding [cell envelope] -> r 1528 2 rvs complex [cytoplasm]

11898. r_1536_fwd_complex_formation
   KLMA_60040_folding [cell envelope] -> r 1536 fwd complex [cytoplasm]

11899. r_1536_rvs_complex_formation
   KLMA_60040_folding [cell envelope] -> r 1536 rvs complex [cytoplasm]

11900. r_1538_fwd_complex_formation
   KLMA_60040_folding [cell envelope] -> r 1538 fwd complex [cytoplasm]

11901. r_1538_rvs_complex_formation
   KLMA_60040_folding [cell envelope] -> r 1538 rvs complex [cytoplasm]

11902. r_1542_fwd_complex_formation
   KLMA_60040_folding [cell envelope] -> r 1542 fwd complex [cytoplasm]

11903. r_1542_rvs_complex_formation
   KLMA_60040_folding [cell envelope] -> r 1542 rvs complex [cytoplasm]

11904. r_1544_2_fwd_complex_formation
   KLMA_60040_folding [cell envelope] -> r 1544 2 fwd complex [cytoplasm]

11905. r_1544_2_rvs_complex_formation
   KLMA_60040_folding [cell envelope] -> r 1544 2 rvs complex [cytoplasm]

11906. r_1545_fwd_complex_formation
   KLMA_60040_folding [cell envelope] -> r 1545 fwd complex [cytoplasm]

11907. r_1545_rvs_complex_formation
   KLMA_60040_folding [cell envelope] -> r 1545 rvs complex [cytoplasm]

11908. r_1553_fwd_complex_formation
   KLMA_60040_folding [cell envelope] -> r 1553 fwd complex [cytoplasm]

11909. r_1553_rvs_complex_formation
   KLMA_60040_folding [cell envelope] -> r 1553 rvs complex [cytoplasm]

11910. r_1554_7_fwd_complex_formation
   KLMA_60040_folding [cell envelope] -> r 1554 7 fwd complex [cytoplasm]

11911. r_1554_7_rvs_complex_formation
   KLMA_60040_folding [cell envelope] -> r 1554 7 rvs complex [cytoplasm]

11912. r_1565_2_fwd_complex_formation
   KLMA_60040_folding [cell envelope] -> r 1565 2 fwd complex [cytoplasm]

11913. r_1565_2_rvs_complex_formation
   KLMA_60040_folding [cell envelope] -> r 1565 2 rvs complex [cytoplasm]

11914. r_1566_3_fwd_complex_formation
   KLMA_60040_folding [cell envelope] -> r 1566 3 fwd complex [cytoplasm]

11915. r_1566_3_rvs_complex_formation
   KLMA_60040_folding [cell envelope] -> r 1566 3 rvs complex [cytoplasm]

11916. r_1570_2_fwd_complex_formation
   KLMA_60040_folding [cell envelope] -> r 1570 2 fwd complex [cytoplasm]

11917. r_1570_2_rvs_complex_formation
   KLMA_60040_folding [cell envelope] -> r 1570 2 rvs complex [cytoplasm]

11918. r_1571_2_fwd_complex_formation
   KLMA_60040_folding [cell envelope] -> r 1571 2 fwd complex [cytoplasm]

11919. r_1571_2_rvs_complex_formation
   KLMA_60040_folding [cell envelope] -> r 1571 2 rvs complex [cytoplasm]

11920. r_1578_fwd_complex_formation
   KLMA_60040_folding [cell envelope] -> r 1578 fwd complex [cytoplasm]

11921. r_1578_rvs_complex_formation
   KLMA_60040_folding [cell envelope] -> r 1578 rvs complex [cytoplasm]

11922. r_1580_2_fwd_complex_formation
   KLMA_60040_folding [cell envelope] -> r 1580 2 fwd complex [cytoplasm]

11923. r_1580_2_rvs_complex_formation
   KLMA_60040_folding [cell envelope] -> r 1580 2 rvs complex [cytoplasm]

11924. r_1582_fwd_complex_formation
   KLMA_60040_folding [cell envelope] -> r 1582 fwd complex [cytoplasm]

11925. r_1582_rvs_complex_formation
   KLMA_60040_folding [cell envelope] -> r 1582 rvs complex [cytoplasm]

11926. KLMA_60041 Signal peptidase
   H2O [cytoplasm] + KLMA 60041 translocate 3 [cytoplasm] -> KLMA_60041 [endoplasmic reticulum] + KLMA_60041_sp [endoplasmic reticulum]

11927. KLMA_60041_ERNG_NG_OSTC_complex ER N-glycosylation
   Glucose(3)Mannose(9)GlucoseNAc(2)-PP-dolichol [endoplasmic reticulum] + KLMA_60041 [endoplasmic reticulum] -> dolichyl phosphate[endoplasmic reticulum] + KLMA_60041_G3M9 [endoplasmic reticulum]

11928. KLMA_60041_export sp to cytosol
   KLMA_60041_sp [endoplasmic reticulum] -> KLMA 60041 sp [cytoplasm]

11929. KLMA_60041_M9_Survaliancecplx formation of misfoled protein_Yos9p_Hrd1p_Hrd3p
   8 Ubiquitin for Transfer [cytoplasm] + KLMA_60041_M9_misf_G5 [endoplasmic reticulum] -> 8 Ubiquitin [cytoplasm] + KLMA 60041 M9 misf G6 [cytoplasm]

11930. KLMA 60041 M9 ERAD sec Dsk2p Rad23p Png1p Uba1p complex
   KLMA 60041 M9 misf G6 [cytoplasm] -> 2 N-acetyl-alpha-D-glucosamine 1-phosphate [cytoplasm] + 7 D-mannose [endoplasmic reticulum] + KLMA 60041 misfolding [cytoplasm]

11931. KLMA 60041 M8 GNG G4 mature LDSV Arf1p Sec3p Sec5p Sec6p Sec8p Sec10p Sec15p Exo70p Exo84p Sec4p Chc1p Clc1p
   H2O [cytoplasm] + GTP [cytoplasm] + KLMA 60041 M8 GNG G4 mature[Golgi] [Golgi] -> H+ [cytoplasm] + phosphate [cytoplasm] + GDP [cytoplasm] + KLMA_60041_folding [cell envelope]

11932. r_1405_4_fwd_complex_formation
   KLMA_60041_folding [cell envelope] -> r 1405 4 fwd complex [cytoplasm]

11933. r_1405_4_rvs_complex_formation
   KLMA_60041_folding [cell envelope] -> r 1405 4 rvs complex [cytoplasm]

11934. r_1407_4_fwd_complex_formation
   KLMA_60041_folding [cell envelope] -> r 1407 4 fwd complex [cytoplasm]

11935. r_1407_4_rvs_complex_formation
   KLMA_60041_folding [cell envelope] -> r 1407 4 rvs complex [cytoplasm]

11936. r_1408_3_fwd_complex_formation
   KLMA_60041_folding [cell envelope] -> r 1408 3 fwd complex [cytoplasm]

11937. r_1408_3_rvs_complex_formation
   KLMA_60041_folding [cell envelope] -> r 1408 3 rvs complex [cytoplasm]

11938. r_1409_4_fwd_complex_formation
   KLMA_60041_folding [cell envelope] -> r 1409 4 fwd complex [cytoplasm]

11939. r_1409_4_rvs_complex_formation
   KLMA_60041_folding [cell envelope] -> r 1409 4 rvs complex [cytoplasm]

11940. r_1412_3_fwd_complex_formation
   KLMA_60041_folding [cell envelope] -> r 1412 3 fwd complex [cytoplasm]

11941. r_1412_3_rvs_complex_formation
   KLMA_60041_folding [cell envelope] -> r 1412 3 rvs complex [cytoplasm]

11942. r_1413_3_fwd_complex_formation
   KLMA_60041_folding [cell envelope] -> r 1413 3 fwd complex [cytoplasm]

11943. r_1413_3_rvs_complex_formation
   KLMA_60041_folding [cell envelope] -> r 1413 3 rvs complex [cytoplasm]

11944. r_1418_6_fwd_complex_formation
   KLMA_60041_folding [cell envelope] -> r 1418 6 fwd complex [cytoplasm]

11945. r_1418_6_rvs_complex_formation
   KLMA_60041_folding [cell envelope] -> r 1418 6 rvs complex [cytoplasm]

11946. r_1419_4_fwd_complex_formation
   KLMA_60041_folding [cell envelope] -> r 1419 4 fwd complex [cytoplasm]

11947. r_1419_4_rvs_complex_formation
   KLMA_60041_folding [cell envelope] -> r 1419 4 rvs complex [cytoplasm]

11948. r_1423_5_fwd_complex_formation
   KLMA_60041_folding [cell envelope] -> r 1423 5 fwd complex [cytoplasm]

11949. r_1423_5_rvs_complex_formation
   KLMA_60041_folding [cell envelope] -> r 1423 5 rvs complex [cytoplasm]

11950. r_1424_6_fwd_complex_formation
   KLMA_60041_folding [cell envelope] -> r 1424 6 fwd complex [cytoplasm]

11951. r_1424_6_rvs_complex_formation
   KLMA_60041_folding [cell envelope] -> r 1424 6 rvs complex [cytoplasm]

11952. r_1425_12_fwd_complex_formation
   KLMA_60041_folding [cell envelope] -> r 1425 12 fwd complex [cytoplasm]

11953. r_1425_12_rvs_complex_formation
   KLMA_60041_folding [cell envelope] -> r 1425 12 rvs complex [cytoplasm]

11954. r_1429_3_fwd_complex_formation
   KLMA_60041_folding [cell envelope] -> r 1429 3 fwd complex [cytoplasm]

11955. r_1429_3_rvs_complex_formation
   KLMA_60041_folding [cell envelope] -> r 1429 3 rvs complex [cytoplasm]

11956. r_1430_4_fwd_complex_formation
   KLMA_60041_folding [cell envelope] -> r 1430 4 fwd complex [cytoplasm]

11957. r_1430_4_rvs_complex_formation
   KLMA_60041_folding [cell envelope] -> r 1430 4 rvs complex [cytoplasm]

11958. r_1431_4_fwd_complex_formation
   KLMA_60041_folding [cell envelope] -> r 1431 4 fwd complex [cytoplasm]

11959. r_1431_4_rvs_complex_formation
   KLMA_60041_folding [cell envelope] -> r 1431 4 rvs complex [cytoplasm]

11960. r_1432_4_fwd_complex_formation
   KLMA_60041_folding [cell envelope] -> r 1432 4 fwd complex [cytoplasm]

11961. r_1432_4_rvs_complex_formation
   KLMA_60041_folding [cell envelope] -> r 1432 4 rvs complex [cytoplasm]

11962. r_1433_3_fwd_complex_formation
   KLMA_60041_folding [cell envelope] -> r 1433 3 fwd complex [cytoplasm]

11963. r_1433_3_rvs_complex_formation
   KLMA_60041_folding [cell envelope] -> r 1433 3 rvs complex [cytoplasm]

11964. r_1437_3_fwd_complex_formation
   KLMA_60041_folding [cell envelope] -> r 1437 3 fwd complex [cytoplasm]

11965. r_1437_3_rvs_complex_formation
   KLMA_60041_folding [cell envelope] -> r 1437 3 rvs complex [cytoplasm]

11966. r_1442_4_fwd_complex_formation
   KLMA_60041_folding [cell envelope] -> r 1442 4 fwd complex [cytoplasm]

11967. r_1442_4_rvs_complex_formation
   KLMA_60041_folding [cell envelope] -> r 1442 4 rvs complex [cytoplasm]

11968. r_1444_3_fwd_complex_formation
   KLMA_60041_folding [cell envelope] -> r 1444 3 fwd complex [cytoplasm]

11969. r_1444_3_rvs_complex_formation
   KLMA_60041_folding [cell envelope] -> r 1444 3 rvs complex [cytoplasm]

11970. r_1445_3_fwd_complex_formation
   KLMA_60041_folding [cell envelope] -> r 1445 3 fwd complex [cytoplasm]

11971. r_1445_3_rvs_complex_formation
   KLMA_60041_folding [cell envelope] -> r 1445 3 rvs complex [cytoplasm]

11972. r_1448_3_fwd_complex_formation
   KLMA_60041_folding [cell envelope] -> r 1448 3 fwd complex [cytoplasm]

11973. r_1448_3_rvs_complex_formation
   KLMA_60041_folding [cell envelope] -> r 1448 3 rvs complex [cytoplasm]

11974. r_1449_4_fwd_complex_formation
   KLMA_60041_folding [cell envelope] -> r 1449 4 fwd complex [cytoplasm]

11975. r_1449_4_rvs_complex_formation
   KLMA_60041_folding [cell envelope] -> r 1449 4 rvs complex [cytoplasm]

11976. r_1452_11_fwd_complex_formation
   KLMA_60041_folding [cell envelope] -> r 1452 11 fwd complex [cytoplasm]

11977. r_1452_11_rvs_complex_formation
   KLMA_60041_folding [cell envelope] -> r 1452 11 rvs complex [cytoplasm]

11978. r_1455_10_fwd_complex_formation
   KLMA_60041_folding [cell envelope] -> r 1455 10 fwd complex [cytoplasm]

11979. r_1455_10_rvs_complex_formation
   KLMA_60041_folding [cell envelope] -> r 1455 10 rvs complex [cytoplasm]

11980. r_1460_15_fwd_complex_formation
   KLMA_60041_folding [cell envelope] -> r 1460 15 fwd complex [cytoplasm]

11981. r_1460_15_rvs_complex_formation
   KLMA_60041_folding [cell envelope] -> r 1460 15 rvs complex [cytoplasm]

11982. KLMA_60055 Signal peptidase
   H2O [cytoplasm] + KLMA 60055 translocate 3 [cytoplasm] -> KLMA_60055 [endoplasmic reticulum] + KLMA_60055_sp [endoplasmic reticulum]

11983. KLMA_60055_ERNG_NG_OSTC_complex ER N-glycosylation
   Glucose(3)Mannose(9)GlucoseNAc(2)-PP-dolichol [endoplasmic reticulum] + KLMA_60055 [endoplasmic reticulum] -> dolichyl phosphate[endoplasmic reticulum] + KLMA_60055_G3M9 [endoplasmic reticulum]

11984. KLMA_60055_export sp to cytosol
   KLMA_60055_sp [endoplasmic reticulum] -> KLMA 60055 sp [cytoplasm]

11985. KLMA 60055 M9 ERADM sec Sbh1p Sss1p Ssh1p Cdc48p Ubx2p Ufd1p Npl4p complex
   8 Ubiquitin for Transfer [cytoplasm] + KLMA_60055_M9_misf_G5 [endoplasmic reticulum] -> 8 Ubiquitin [cytoplasm] + KLMA 60055 M9 misf G6 [cytoplasm]

11986. KLMA 60055 M9 ERAD sec Dsk2p Rad23p Png1p Uba1p complex
   KLMA 60055 M9 misf G6 [cytoplasm] -> 2 N-acetyl-alpha-D-glucosamine 1-phosphate [cytoplasm] + 7 D-mannose [endoplasmic reticulum] + KLMA 60055 misfolding [cytoplasm]

11987. KLMA 60055 M8 GNG G4 mature GLER COPI formation Arf1p Gea1p Gea2p Rer1p Erd2p Cop1p Sec26p Sec27p Sec21p Ret2p Sec28p Ret3p
   2 H2O [cytoplasm] + 2 GTP [cytoplasm] + KLMA 60055 M8 GNG G4 mature[Golgi] [Golgi] -> 2 H+ [cytoplasm] + 2 phosphate [cytoplasm] + 2 GDP [cytoplasm] + KLMA 60055 M8 GNG G4 mature COPI G1 [cytoplasm]

11988. KLMA 60055 M8 GNG G4 mature GLER COPI uncoating and fission Rer1p Ret2p Cop1p Sec27p Sec21p Bet1p
   KLMA 60055 M8 GNG G4 mature COPI G1 [cytoplasm] -> KLMA_60055_mature [endoplasmic reticulum]

11989. KLMA_60055_M8_GNG_G4_mature_GLER3_final demand
   KLMA_60055_mature [endoplasmic reticulum] -> KLMA_60055_folding [endoplasmic reticulum membrane]

11990. r_0896_fwd_complex_formation
   KLMA_60055_folding [endoplasmic reticulum membrane] -> r 0896 fwd complex [cytoplasm]

11991. r_0896_rvs_complex_formation
   KLMA_60055_folding [endoplasmic reticulum membrane] -> r 0896 rvs complex [cytoplasm]

11992. r_0897_fwd_complex_formation
   KLMA_60055_folding [endoplasmic reticulum membrane] -> r 0897 fwd complex [cytoplasm]

11993. r_0897_rvs_complex_formation
   KLMA_60055_folding [endoplasmic reticulum membrane] -> r 0897 rvs complex [cytoplasm]

11994. r_1382_1_fwd_complex_formation
   KLMA_60055_folding [endoplasmic reticulum membrane] -> r 1382 1 fwd complex [cytoplasm]

11995. r_1382_1_rvs_complex_formation
   KLMA_60055_folding [endoplasmic reticulum membrane] -> r 1382 1 rvs complex [cytoplasm]

11996. KLMA_60067_Post_translation_PSTA_sec_BIP_NEFS_complex
   15 ATP [cytoplasm] + 15 H2O [cytoplasm] + KLMA 60067 translocate 3 [cytoplasm] -> 15 H+ [cytoplasm] + 15 ADP [cytoplasm] + 15 phosphate [cytoplasm] + KLMA_60067 [endoplasmic reticulum]

11997. KLMA_60067_ERADM_sec_Sbh1p_Sss1p_Ssh1p_Cdc48p_Ubx2p_Ufd1p_Npl4p_complex
   8 Ubiquitin for Transfer [cytoplasm] + KLMA_60067_misf_G5 [endoplasmic reticulum] -> 8 Ubiquitin [cytoplasm] + KLMA 60067 misf G6 [cytoplasm]

11998. KLMA 60067 mature GLER COPI formation Arf1p Gea1p Gea2p Rer1p Erd2p Cop1p Sec26p Sec27p Sec21p Ret2p Sec28p Ret3p
   2 H2O [cytoplasm] + 2 GTP [cytoplasm] + KLMA 60067 mature[Golgi] [Golgi] -> 2 H+ [cytoplasm] + 2 phosphate [cytoplasm] + 2 GDP [cytoplasm] + KLMA 60067 mature COPI G1 [cytoplasm]

11999. KLMA 60067 mature GLER COPI uncoating and fission Rer1p Ret2p Cop1p Sec27p Sec21p Bet1p
   KLMA 60067 mature COPI G1 [cytoplasm] -> KLMA_60067_mature [endoplasmic reticulum]

12000. KLMA_60070 Signal peptidase
   H2O [cytoplasm] + KLMA 60070 translocate 3 [cytoplasm] -> KLMA_60070 [endoplasmic reticulum] + KLMA_60070_sp [endoplasmic reticulum]

12001. KLMA_60070_OG_EROG_Pmt2p_Pmt5p_Pmt1p_Pmt6p_Pmt4p_Pmt3p_complex ER O-glycosylation
   dolichyl D-mannosyl phosphate [endoplasmic reticulum] + KLMA_60070 [endoplasmic reticulum] -> dolichyl phosphate[endoplasmic reticulum] + KLMA_60070_OG_M1 [endoplasmic reticulum]

12002. KLMA_60070_OG_M1_ERNG_NG_OSTC_complex ER N-glycosylation
   4 Glucose(3)Mannose(9)GlucoseNAc(2)-PP-dolichol [endoplasmic reticulum] + KLMA_60070_OG_M1 [endoplasmic reticulum] -> 4 dolichyl phosphate[endoplasmic reticulum] + KLMA_60070_OG_M1_G3M9 [endoplasmic reticulum]

12003. KLMA_60070_export sp to cytosol
   KLMA_60070_sp [endoplasmic reticulum] -> KLMA 60070 sp [cytoplasm]

12004. KLMA_60070_OG_M1_M9_Survaliancecplx formation of misfoled protein_Yos9p_Hrd1p_Hrd3p
   8 Ubiquitin for Transfer [cytoplasm] + KLMA_60070_OG_M1_M9_misf_G5 [endoplasmic reticulum] -> 8 Ubiquitin [cytoplasm] + KLMA 60070 OG M1 M9 misf G6 [cytoplasm]

12005. KLMA 60070 OG M1 M9 ERAD sec Dsk2p Rad23p Png1p Uba1p complex
   KLMA 60070 OG M1 M9 misf G6 [cytoplasm] -> 8 N-acetyl-alpha-D-glucosamine 1-phosphate [cytoplasm] + 29 D-mannose [endoplasmic reticulum] + KLMA 60070 misfolding [cytoplasm]

12006. KLMA 60070 OG M1 M8 GNG G4 GOG G2 mature LDSV Arf1p Sec3p Sec5p Sec6p Sec8p Sec10p Sec15p Exo70p Exo84p Sec4p Chc1p Clc1p
   H2O [cytoplasm] + GTP [cytoplasm] + KLMA 60070 OG M1 M8 GNG G4 GOG G2 mature[Golgi] [Golgi] -> H+ [cytoplasm] + phosphate [cytoplasm] + GDP [cytoplasm] + KLMA_60070_folding [cell envelope]

12007. r_1176_6_fwd_complex_formation
   KLMA_60070_folding [cell envelope] -> r 1176 6 fwd complex [cytoplasm]

12008. r_1176_6_rvs_complex_formation
   KLMA_60070_folding [cell envelope] -> r 1176 6 rvs complex [cytoplasm]

12009. Importing KLMA_60073 into v
   KLMA 60073 peptide [cytoplasm] -> KLMA 60073 peptide [vacuole]

12010. export KLMA_60073 subunit from v
   KLMA 60073 subunit [vacuole] -> KLMA 60073 subunit [cytoplasm]

12011. KLMA_60074_Post_translation_PSTA_sec_BIP_NEFS_complex
   15 ATP [cytoplasm] + 15 H2O [cytoplasm] + KLMA 60074 translocate 3 [cytoplasm] -> 15 H+ [cytoplasm] + 15 ADP [cytoplasm] + 15 phosphate [cytoplasm] + KLMA_60074 [endoplasmic reticulum]

12012. KLMA_60074_Survaliancecplx formation of misfoled protein_Yos9p_Hrd1p_Hrd3p
   8 Ubiquitin for Transfer [cytoplasm] + KLMA_60074_misf_G5 [endoplasmic reticulum] -> 8 Ubiquitin [cytoplasm] + KLMA 60074 misf G6 [cytoplasm]

12013. KLMA 60074 mature LDSV Arf1p Sec3p Sec5p Sec6p Sec8p Sec10p Sec15p Exo70p Exo84p Sec4p Chc1p Clc1p
   H2O [cytoplasm] + GTP [cytoplasm] + KLMA 60074 mature[Golgi] [Golgi] -> H+ [cytoplasm] + phosphate [cytoplasm] + GDP [cytoplasm] + KLMA_60074_folding [cell envelope]

12014. r_1318_13_complex_formation
   KLMA_60074_folding [cell envelope] -> r 1318 13 complex [cytoplasm]

12015. r_1319_13_fwd_complex_formation
   KLMA_60074_folding [cell envelope] -> r 1319 13 fwd complex [cytoplasm]

12016. r_1319_13_rvs_complex_formation
   KLMA_60074_folding [cell envelope] -> r 1319 13 rvs complex [cytoplasm]

12017. r_1322_5_complex_formation
   KLMA_60074_folding [cell envelope] -> r 1322 5 complex [cytoplasm]

12018. r_1327_13_complex_formation
   KLMA_60074_folding [cell envelope] -> r 1327 13 complex [cytoplasm]

12019. r_1330_13_complex_formation
   KLMA_60074_folding [cell envelope] -> r 1330 13 complex [cytoplasm]

12020. r_1332_8_complex_formation
   KLMA_60074_folding [cell envelope] -> r 1332 8 complex [cytoplasm]

12021. r_1340_5_complex_formation
   KLMA_60074_folding [cell envelope] -> r 1340 5 complex [cytoplasm]

12022. r_1342_13_complex_formation
   KLMA_60074_folding [cell envelope] -> r 1342 13 complex [cytoplasm]

12023. r_1345_8_complex_formation
   KLMA_60074_folding [cell envelope] -> r 1345 8 complex [cytoplasm]

12024. r_1354_13_complex_formation
   KLMA_60074_folding [cell envelope] -> r 1354 13 complex [cytoplasm]

12025. r_1356_11_complex_formation
   KLMA_60074_folding [cell envelope] -> r 1356 11 complex [cytoplasm]

12026. r_1357_14_complex_formation
   KLMA_60074_folding [cell envelope] -> r 1357 14 complex [cytoplasm]

12027. r_1359_5_complex_formation
   KLMA_60074_folding [cell envelope] -> r 1359 5 complex [cytoplasm]

12028. r_1361_13_complex_formation
   KLMA_60074_folding [cell envelope] -> r 1361 13 complex [cytoplasm]

12029. r_1362_8_complex_formation
   KLMA_60074_folding [cell envelope] -> r 1362 8 complex [cytoplasm]

12030. r_1363_14_complex_formation
   KLMA_60074_folding [cell envelope] -> r 1363 14 complex [cytoplasm]

12031. r_1364_13_complex_formation
   KLMA_60074_folding [cell envelope] -> r 1364 13 complex [cytoplasm]

12032. r_1365_13_complex_formation
   KLMA_60074_folding [cell envelope] -> r 1365 13 complex [cytoplasm]

12033. r_1367_14_complex_formation
   KLMA_60074_folding [cell envelope] -> r 1367 14 complex [cytoplasm]

12034. r_1368_11_complex_formation
   KLMA_60074_folding [cell envelope] -> r 1368 11 complex [cytoplasm]

12035. r_1369_13_complex_formation
   KLMA_60074_folding [cell envelope] -> r 1369 13 complex [cytoplasm]

Subsystem: Transport